Pathway: Lysine degradation - Methylomonas sp. DH-1
KEGG pathway mdh00310
Organism: Methylomonas sp. DH-1 (Prokaryotes > Bacteria > other Gammaproteobacteria > Methylomonas)
Genes are placed on KEGG's reference pathway by orthology. The organism may not use every step.
Only part of this genome's gene assignments is listed here.
Class: Metabolism > Amino acid metabolism

[Reactions]
  [Dihydrolipoyllysine-residue succinyltransferase] S-glutaryldihydrolipoyllysine => Glutaryl-CoA. Glutaryl-CoA + Enzyme N6-(dihydrolipoyl)lysine <=> CoA + [Dihydrolipoyllysine-residue succinyltransferase] S-glutaryldihydrolipoyllysine (R02571, EC 2.3.1.61). Catalysed by 2-oxoglutarate dehydrogenase E2 component (dihydrolipoamide succinyltransferase): AYM39_11990.
  D-Lysine <=> 6-Amino-2-oxohexanoate. D-Lysine + 2-Oxo acid <=> 6-Amino-2-oxohexanoate + D-Amino acid (R02851, EC 2.6.1.21). Catalysed by D-alanine transaminase: AYM39_14910.
